PWY-8017-2 in an organism or community that the file does not name
Subsystem of agita_genomic (mishakula-group/Dechloromonas_agitata_GSM), a genome-scale metabolic model of an organism or community that the file does not name. It holds 9 reactions and 1 gene.

- 2-Oxoglutarate-c0 + L-Aspartate-c0 ⇌ L-Glutamate-c0 + Oxaloacetate-c0 in the cytosol. L-Aspartate:2-oxoglutarate aminotransferase (EC 2.6.1.1, 2.6.1.57, 2.6.1.27), encoded by NZ_KI912532_1_2686672_2685488.
- 2-Oxoglutarate-c0 + L-Tryptophan-c0 ⇌ L-Glutamate-c0 + Indolepyruvate-c0 in the cytosol. L-Tryptophan:2-oxoglutarate aminotransferase (EC 2.6.1.1, 2.6.1.57, 2.6.1.27), encoded by NZ_KI912532_1_2686672_2685488.
- 2-Oxoglutarate-c0 + L-Phenylalanine-c0 ⇌ L-Glutamate-c0 + Phenylpyruvate-c0 in the cytosol. L-Phenylalanine:2-oxoglutarate aminotransferase (EC 2.6.1.57), encoded by NZ_KI912532_1_2686672_2685488.
- 2-Oxoglutarate-c0 + L-Tyrosine-c0 ⇌ L-Glutamate-c0 + p-hydroxyphenylpyruvate-c0 in the cytosol. L-tyrosine:2-oxoglutarate aminotransferase (EC 2.6.1.57), encoded by NZ_KI912532_1_2686672_2685488.
- 2-Oxoglutarate-c0 + L-Cysteine-c0 ⇌ L-Glutamate-c0 + Mercaptopyruvate-c0 in the cytosol. L-Cysteine:2-oxoglutarate aminotransferase (EC 2.6.1.1, 2.6.1.57, 2.6.1.27), encoded by NZ_KI912532_1_2686672_2685488.
- 2-Oxoglutarate-c0 + L-Cysteate-c0 ⇌ L-Glutamate-c0 + 3-Sulfopyruvate-c0 in the cytosol. L-cysteate:2-oxoglutarate aminotransferase (EC 2.6.1.1, 2.6.1.57, 2.6.1.27), encoded by NZ_KI912532_1_2686672_2685488.
- 2-Oxoglutarate-c0 + 3-Sulfinoalanine-c0 ⇌ L-Glutamate-c0 + 3-Sulfinopyruvate in the cytosol. 3-Sulfino-L-alanine:2-oxoglutarate aminotransferase (EC 2.6.1.1, 2.6.1.57, 2.6.1.27), encoded by NZ_KI912532_1_2686672_2685488.
- 2-Oxoglutarate-c0 + 5-Hydroxy-L-tryptophan ⇌ L-Glutamate-c0 + 5-Hydroxyindolepyruvate in the cytosol. 5-Hydroxy-L-tryptophan:2-oxoglutarate aminotransferase (EC 2.6.1.1, 2.6.1.57, 2.6.1.27), encoded by NZ_KI912532_1_2686672_2685488.
- 2-Oxoglutarate-c0 + L-erythro-4-Hydroxyglutamate-c0 ⇌ L-Glutamate-c0 + (2R)-2-hydroxy-4-oxopentanedioate in the cytosol. L-erythro-4-Hydroxyglutamate:2-oxoglutarate aminotransferase (EC 2.6.1.1, 2.6.1.57, 2.6.1.27), encoded by NZ_KI912532_1_2686672_2685488.